One subsystem of filtered-Reactions.tbl (DriesClose/Validation-PaRMMoSaHN), a genome-scale metabolic model of an organism or community that the file does not name: 34 reactions and 6 genes.

1. Dodecanoyl-[acyl-carrier protein]:malonyl-CoA C-acyltransferase(decarboxylating, oxoacyl- and enoyl-reducing), EC 1.3.1.9
   H+ + NADH + (2E)-Dodecenoyl-[acp] -> NAD + Dodecanoyl-ACP  (cytosol)
   Genes: EABAIN_02770 or EABAIN_03965

2. dodecanoyl-[acyl-carrier-protein]:malonyl-[acyl-carrier-protein] C-acyltransferase (decarboxylating), EC 2.3.1.180
   H+ + Dodecanoyl-ACP + Malonyl-acyl-carrierprotein- -> CO2 + 3-oxotetradecanoyl-acp + ACP  (cytosol)
   Genes: EABAIN_03965 or EABAIN_04180 or EABAIN_04200

3. (3R)-3-Hydroxybutanoyl-[acyl-carrier-protein] hydro-lyase, EC 4.2.1.59, 4.2.1.58, 4.2.1.60, 4.2.1.61
   (R)-3-Hydroxybutanoyl-[acyl-carrier protein] -> H2O + But-2-enoyl-[acyl-carrier protein]  (cytosol)
   Genes: EABAIN_02765 or EABAIN_04210

4. Butyryl-[acyl-carrier protein]:malonyl-CoA C-acyltransferase(decarboxylating, oxoacyl- and enoyl-reducing), EC 1.3.1.9
   H+ + NADH + But-2-enoyl-[acyl-carrier protein] -> NAD + Butyryl-ACP  (cytosol)
   Genes: EABAIN_02770 or EABAIN_03965

5. butyryl-[acyl-carrier protein]:malonyl-[acyl-carrier-protein] C-acyltransferase (decarboxylating), EC 2.3.1.180
   H+ + Butyryl-ACP + Malonyl-acyl-carrierprotein- -> CO2 + 3-Oxohexanoyl-[acp] + ACP  (cytosol)
   Genes: EABAIN_03965 or EABAIN_04180 or EABAIN_04200

6. 3-hydroxyacyl-[acyl-carrier-protein] dehydratase (n-C4:0), EC 4.2.1.59, 4.2.1.58, 4.2.1.60, 4.2.1.61
   (R)-3-Hydroxyacyl-[acyl-carrier protein] <-> H2O + But-2-enoyl-[acyl-carrier protein]  (cytosol)
   Genes: EABAIN_02765 or EABAIN_04210

7. (3R)-3-Hydroxybutanoyl-[acyl-carrier-protein] hydro-lyase, EC 4.2.1.59, 4.2.1.58, 4.2.1.60, 4.2.1.61
   D-3-Hydroxyhexanoyl-[acp] <-> H2O + (2E)-Hexenoyl-[acp]  (cytosol)
   Genes: EABAIN_02765 or EABAIN_03965 or EABAIN_04210

8. Hexanoyl-[acyl-carrier protein]:malonyl-CoA C-acyltransferase(decarboxylating, oxoacyl- and enoyl-reducing), EC 1.3.1.9
   H+ + NADH + (2E)-Hexenoyl-[acp] -> NAD + Hexanoyl-ACP  (cytosol)
   Genes: EABAIN_02770 or EABAIN_03965

9. hexanoyl-[acyl-carrier protein]:malonyl-[acyl-carrier-protein] C-acyltransferase (decarboxylating), EC 2.3.1.180
   H+ + Hexanoyl-ACP + Malonyl-acyl-carrierprotein- -> CO2 + 3-oxooctanoyl-acp + ACP  (cytosol)
   Genes: EABAIN_03965 or EABAIN_04180 or EABAIN_04200

10. (3R)-3-Hydroxypalmitoyl-[acyl-carrier-protein] hydro-lyase, EC 4.2.1.59, 4.2.1.58, 4.2.1.60, 4.2.1.61
   R-3-hydroxypalmitoyl-acyl-carrierprotein- <-> H2O + (2E)-Hexadecenoyl-[acp]  (cytosol)
   Genes: EABAIN_02765 or EABAIN_03965 or EABAIN_04210

11. Hexadecanoyl-[acyl-carrier protein]:malonyl-CoA C-acyltransferase(decarboxylating, oxoacyl- and enoyl-reducing), EC 1.3.1.9
   H+ + NADH + (2E)-Hexadecenoyl-[acp] -> NAD + hexadecanoyl-acp  (cytosol)
   Genes: EABAIN_02770 or EABAIN_03965

12. trans hexadecenoyl-[acp] reductase, EC 1.3.1.9
   H+ + NADH + (2E)-Hexadecenoyl-[acp] -> NAD + Palmitoyl-ACP  (cytosol)
   Genes: EABAIN_02770

13. (3R)-3-Hydroxybutanoyl-[acyl-carrier-protein] hydro-lyase, EC 4.2.1.59, 4.2.1.58, 4.2.1.60, 4.2.1.61
   (R)-3-Hydroxydecanoyl-[acyl-carrier protein] <-> H2O + (2E)-Decenoyl-[acp]  (cytosol)
   Genes: EABAIN_02765 or EABAIN_03965 or EABAIN_04210

14. Decanoyl-[acyl-carrier protein]:malonyl-CoA C-acyltransferase(decarboxylating, oxoacyl- and enoyl-reducing), EC 1.3.1.9
   H+ + NADH + (2E)-Decenoyl-[acp] -> NAD + Decanoyl-ACP  (cytosol)
   Genes: EABAIN_02770 or EABAIN_03965

15. Decanoyl-[acyl-carrier protein]:malonyl-[acyl-carrier-protein] C-acyltransferase (decarboxylating), EC 2.3.1.180
   H+ + Decanoyl-ACP + Malonyl-acyl-carrierprotein- -> CO2 + 3-oxododecanoyl-acp + ACP  (cytosol)
   Genes: EABAIN_03965 or EABAIN_04180 or EABAIN_04200

16. (3R)-3-Hydroxybutanoyl-[acyl-carrier-protein] hydro-lyase, EC 4.2.1.59, 4.2.1.58, 4.2.1.60, 4.2.1.61
   (R)-3-Hydroxyoctanoyl-[acyl-carrier protein] -> H2O + (2E)-Octenoyl-[acp]  (cytosol)
   Genes: EABAIN_02765 or EABAIN_03965 or EABAIN_04210

17. Octanoyl-[acyl-carrier protein]:malonyl-CoA C-acyltransferase(decarboxylating, oxoacyl- and enoyl-reducing), EC 1.3.1.9
   H+ + NADH + (2E)-Octenoyl-[acp] -> NAD + Octanoyl-ACP  (cytosol)
   Genes: EABAIN_02770 or EABAIN_03965

18. Octanoyl-[acyl-carrier protein]:malonyl-[acyl-carrier-protein] C-acyltransferase (decarboxylating), EC 2.3.1.180
   H+ + Octanoyl-ACP + Malonyl-acyl-carrierprotein- -> CO2 + 3-oxodecanoyl-acp + ACP  (cytosol)
   Genes: EABAIN_03965 or EABAIN_04180 or EABAIN_04200

19. (3R)-3-Hydroxypalmitoyl-[acyl-carrier-protein] hydro-lyase, EC 4.2.1.59, 4.2.1.58, 4.2.1.60, 4.2.1.61
   HMA <-> H2O + (2E)-Tetradecenoyl-[acp]  (cytosol)
   Genes: EABAIN_02765 or EABAIN_03965 or EABAIN_04210

20. Tetradecanoyl-[acyl-carrier protein]:malonyl-CoA C-acyltransferase(decarboxylating, oxoacyl- and enoyl-reducing), EC 1.3.1.9
   H+ + NADH + (2E)-Tetradecenoyl-[acp] -> NAD + Myristoyl-ACP  (cytosol)
   Genes: EABAIN_02770 or EABAIN_03965

21. Tetradecanoyl-[acyl-carrier protein]:malonyl-[acyl-carrier-protein] C-acyltransferase (decarboxylating), EC 2.3.1.180
   H+ + Myristoyl-ACP + Malonyl-acyl-carrierprotein- -> CO2 + 3-oxohexadecanoyl-acp + ACP  (cytosol)
   Genes: EABAIN_03965 or EABAIN_04180 or EABAIN_04200

22. Acyl-[acyl-carrier-protein]:malonyl-[acyl-carrier-protein] C-acyltransferase (decarboxylating), EC 2.3.1.180
   H+ + Malonyl-acyl-carrierprotein- + Acetyl-ACP -> CO2 + Acetoacetyl-ACP + ACP  (cytosol)
   Genes: EABAIN_03965 or EABAIN_04180 or EABAIN_04200

23. acyl-[acyl-carrier-protein]:NAD+ oxidoreductase, EC 1.3.1.9
   H+ + NADH + trans-2,3-Dehydroacyl-[acyl-carrier protein] -> NAD + Acyl-[acyl-carrier protein]  (cytosol)
   Genes: EABAIN_02770

24. (3R)-3-Hydroxypalmitoyl-[acyl-carrier protein] hydro-lyase, EC 4.2.1.59, 4.2.1.58, 4.2.1.60, 4.2.1.61
   R-3-hydroxypalmitoyl-acyl-carrierprotein- <-> H2O + 2-Hexadecenoyl-[acyl-carrier protein]  (cytosol)
   Genes: EABAIN_02765 or EABAIN_04210

25. rxn07579, EC 1.3.1.9
   H+ + NADH + (2E)-Octadecenoyl-[acp] -> NAD + Stearoyl-[acyl-carrier protein]  (cytosol)
   Genes: EABAIN_02770

26. 3-hydroxyacyl-[acyl-carrier-protein] dehydratase (n-C12:1), EC 4.2.1.59, 4.2.1.58, 4.2.1.60, 4.2.1.61
   (R)-3-hydroxy-cis-dodec-5-enoyl-[acyl-carrier protein] -> H2O + trans-3-cis-5-dodecenoyl-[acyl-carrier protein]  (cytosol)
   Genes: EABAIN_02765 or EABAIN_04210

27. enoyl-[acyl-carrier-protein] reductase (NADH) (n-C12:1), EC 1.3.1.9
   H+ + NADH + trans-3-cis-5-dodecenoyl-[acyl-carrier protein] <-> NAD + cis-dodec-5-enoyl-[acyl-carrier protein]  (cytosol)
   Genes: EABAIN_02770

28. 3-hydroxyacyl-[acyl-carrier-protein] dehydratase (n-C14:1), EC 4.2.1.59, 4.2.1.58, 4.2.1.60, 4.2.1.61
   (R)-3-hydroxy-cis-myristol-7-eoyl-[acyl-carrier protein] -> H2O + trans-3-cis-7-myristoleoyl-[acyl-carrier protein]  (cytosol)
   Genes: EABAIN_02765 or EABAIN_04210

29. enoyl-[acyl-carrier-protein] reductase (NADH) (n-C14:1), EC 1.3.1.9
   H+ + NADH + trans-3-cis-7-myristoleoyl-[acyl-carrier protein] <-> NAD + Tetradecenoyl-ACP  (cytosol)
   Genes: EABAIN_02770

30. 3-hydroxyacyl-[acyl-carrier-protein] dehydratase (n-C16:1), EC 4.2.1.59, 4.2.1.58, 4.2.1.60, 4.2.1.61
   (R)-3-hydroxy-cis-palm-9-eoyl-[acyl-carrier protein] -> H2O + trans-3-cis-9-palmitoleoyl-[acyl-carrier protein]  (cytosol)
   Genes: EABAIN_02765 or EABAIN_04210

31. enoyl-[acyl-carrier-protein] reductase (NADH) (n-C16:1), EC 1.3.1.9
   H+ + NADH + trans-3-cis-9-palmitoleoyl-[acyl-carrier protein] <-> NAD + Hexadecenoyl-ACP  (cytosol)
   Genes: EABAIN_02770

32. 3-hydroxyacyl-[acyl-carrier-protein] dehydratase (n-C18:0), EC 4.2.1.59, 4.2.1.58, 4.2.1.60, 4.2.1.61
   R-3-Hydroxyoctadecanoyl-acyl-carrierprotein- -> H2O + trans-octadec-2-enoyl-[acyl-carrier protein]  (cytosol)
   Genes: EABAIN_02765 or EABAIN_04210

33. 3-hydroxyacyl-[acyl-carrier-protein] dehydratase (n-C18:1), EC 4.2.1.59, 4.2.1.58, 4.2.1.60, 4.2.1.61
   (R)-3-hydroxy-cis-vacc-11-enoyl-[acyl-carrier protein] -> H2O + trans-3-cis-11-vacceoyl-[acyl-carrier protein]  (cytosol)
   Genes: EABAIN_02765 or EABAIN_04210

34. enoyl-[acyl-carrier-protein] reductase (NADH) (n-C18:1), EC 1.3.1.9
   H+ + NADH + trans-3-cis-11-vacceoyl-[acyl-carrier protein] <-> NAD + Octadecenoyl-ACP  (cytosol)
   Genes: EABAIN_02770

Subsystem: cis-vaccenate biosynthesis